Anaerotignum_propionicum_DSM_1682_strain_X2_SEED_model (Waschina/gapseqEval): Amino sugar and nucleotide sugar metabolism
Organism: Anaerotignum propionicum DSM 1682
13 reactions and 14 genes.
The model file names no subsystems; reactions are grouped by the subsystem or pathway that their identifiers have in BiGG, VMH, KEGG or MetaCyc, so a group may be only a fragment of its pathway.

reaction | equation | compartment | EC | gene rule | PMID
CDP-3,6-dideoxy-D-glucose 2-epimerase | CDPparatose <-> CDPtyvelose | cytosol_0 | 5.1.3.10 | fig|991789.25.peg.3134 | -
N-Acetyl-D-glucosamine 1-phosphate 1,6-phosphomutase | N-Acetyl-D-glucosamine 6-phosphate <-> N-Acetyl-D-glucosamine1-phosphate | cytosol_0 | 5.4.2.3 | fig|991789.25.peg.718 | -
UTP:N-acetyl-alpha-D-glucosamine-1-phosphate uridylyltransferase | UTP + N-Acetyl-D-glucosamine1-phosphate <-> PPi + UDP-N-acetylglucosamine | cytosol_0 | 2.7.7.23 | (fig|991789.25.peg.2871 and fig|991789.25.peg.2871) or (fig|991789.25.peg.2872 or fig|991789.25.peg.2873) | -
UDP-N-acetyl-D-glucosamine 2-epimerase | H2O + UDP-N-acetylglucosamine -> UDP + N-Acetyl-D-mannosamine | cytosol_0 | 3.2.1.183, 5.1.3.14 | fig|991789.25.peg.3134 | -
UDP-N-acetyl-D-glucosamine 2-epimerase | UDP-N-acetylglucosamine <-> UDP-N-acetyl-D-mannosamine | cytosol_0 | 5.1.3.14 | fig|991789.25.peg.3134 | -
Phosphoenolpyruvate UDP N acetyl D glucosamine 1 carboxyvinyl transferase | UDP-N-acetylglucosamine + Phosphoenolpyruvate <-> Phosphate + UDP-N-acetylglucosamine enolpyruvate | cytosol_0 | 2.5.1.7 | fig|991789.25.peg.875 or fig|991789.25.peg.2878 or fig|991789.25.peg.3026 | -
UDP-N-acetylmuramate:NADP+ oxidoreductase | NADP + UDP-MurNAc <-> NADPH + H+ + UDP-N-acetylglucosamine enolpyruvate | cytosol_0 | 1.1.1.158, 1.3.1.98 | fig|991789.25.peg.1662 | -
UDP-N-acetyl-D-glucosamine 4-epimerase | UDP-N-acetylglucosamine -> UDP-N-acetyl-D-galactosamine | cytosol_0 | 5.1.3.2, 5.1.3.7 | unknown gene | -
UDP glucose 4 6 hydro lyase UDP 4 dehydro 6 deoxy D glucose forming | UDP-glucose <-> H2O + UDP-4-oxo-6-deoxy-D-glucose | cytosol_0 | 4.2.1.76 | fig|991789.25.peg.1052 | -
ATP D glucosamine 6 phosphotransferase | ATP + GLUM <-> ADP + H+ + D-Glucosamine phosphate | cytosol_0 | 2.7.1.1, 2.7.1.8 | fig|991789.25.peg.1542 | -
D-Glucosamine 1-phosphate 1,6-phosphomutase | D-Glucosamine1-phosphate <-> D-Glucosamine phosphate | cytosol_0 | 5.4.2.10 | fig|991789.25.peg.3174 or fig|991789.25.peg.227 | -
Acetyl-CoA:D-glucosamine-1-phosphate N-acetyltransferase | Acetyl-CoA + D-Glucosamine1-phosphate -> CoA + H+ + N-Acetyl-D-glucosamine1-phosphate | cytosol_0 | 2.3.1.157 | fig|991789.25.peg.2871 and fig|991789.25.peg.2871 | -
ATP:D-galacturonate 1-phosphotransferase | ATP + D-Galacturonate <-> ADP + H+ + D-Galacturonate 1-phosphate | cytosol_0 | 2.7.1.44 | fig|991789.25.peg.2819 | -

Genes: fig|991789.25.peg.3134, fig|991789.25.peg.718, fig|991789.25.peg.1052, fig|991789.25.peg.1542, fig|991789.25.peg.1662, fig|991789.25.peg.875, fig|991789.25.peg.2878, fig|991789.25.peg.3026, fig|991789.25.peg.2871, fig|991789.25.peg.2819, fig|991789.25.peg.3174, fig|991789.25.peg.227, fig|991789.25.peg.2872, fig|991789.25.peg.2873